# Cardiolipin Biosynthesis CL(i-12:0/i-14:0/a-25:0/i-21:0) (SMP0051814, PW052722)

Organism: Homo sapiens
Category: Disease

## Reactions and transport
1. NADH + Dihydroxyacetone phosphate + Hydrogen Ion => NAD + Glycerol 3-phosphate; enzyme: Glycerol-3-phosphate dehydrogenase [NAD(+)], cytoplasmic (GPD1)
2. Isododecanoyl-CoA + Glycerol 3-phosphate => Coenzyme A + LPA(i-12:0/0:0); enzyme: Glycerol-3-phosphate acyltransferase 1, mitochondrial (GPAM)
3. LPA(i-12:0/0:0) + Isotetradecanoyl-CoA => Coenzyme A + PA(i-12:0/i-14:0); enzyme: 1-acyl-sn-glycerol-3-phosphate acyltransferase epsilon (AGPAT5)
4. PA(i-12:0/i-14:0) + Cytidine triphosphate => Pyrophosphate + CDP-DG(i-12:0/i-14:0); enzyme: Phosphatidate cytidylyltransferase 2 (CDS2); EC 2.7.7.41
5. Glycerol 3-phosphate + CDP-DG(i-12:0/i-14:0) => Cytidine monophosphate + PGP(i-12:0/i-14:0); enzyme: CDP-diacylglycerol--glycerol-3-phosphate 3-phosphatidyltransferase, mitochondrial (PGS1); EC 2.7.8.5
6. PGP(i-12:0/i-14:0) + Water => PG(i-12:0/i-14:0) + Phosphate; enzyme: Phosphatidylglycerophosphatase and protein-tyrosine phosphatase 1 (PTPMT1)
7. PG(i-12:0/i-14:0) + CDP-DG(a-25:0/i-21:0) => CL(i-12:0/i-14:0/a-25:0/i-21:0) + Cytidine monophosphate; enzyme: Cardiolipin synthase (CRLS1)

## Linked pathways
Glycolysis via Dihydroxyacetone phosphate

## Proteins
Phosphatidate cytidylyltransferase 2 (CDS2, O95674); Cardiolipin synthase (CRLS1, Q9UJA2); CDP-diacylglycerol--glycerol-3-phosphate 3-phosphatidyltransferase, mitochondrial (PGS1, Q32NB8); Glycerol-3-phosphate acyltransferase 1, mitochondrial (GPAM, Q9HCL2); Glycerol-3-phosphate dehydrogenase [NAD(+)], cytoplasmic (GPD1, P21695); Phosphatidylglycerophosphatase and protein-tyrosine phosphatase 1 (PTPMT1, Q8WUK0); 1-acyl-sn-glycerol-3-phosphate acyltransferase epsilon (AGPAT5, Q9NUQ2)

## Metabolites
CDP-DG(a-25:0/i-21:0); CDP-DG(i-12:0/i-14:0); CL(i-12:0/i-14:0/a-25:0/i-21:0); Coenzyme A; Cytidine monophosphate; Cytidine triphosphate; Dihydroxyacetone phosphate; Glycerol 3-phosphate; Hydrogen Ion; Isododecanoyl-CoA; Isotetradecanoyl-CoA; LPA(i-12:0/0:0); NAD; NADH; PA(i-12:0/i-14:0); PG(i-12:0/i-14:0); PGP(i-12:0/i-14:0); Phosphate; Pyrophosphate; Water

## Description
Cardiolipin (CL) is an important component of the inner mitochondrial membrane where it constitutes about 20% of the total lipid composition. It is essential for the optimal function of numerous enzymes that are involved in mitochondrial energy metabolism. (Wikipedia) Cardiolipin biosynthesis occurs mainly in the mitochondria, but there also exists an alternative synthesis route for CDP-diacylglycerol that takes place in the endoplasmic reticulum. This second route may supplement this pathway. All membrane-localized enzymes are coloured dark green in the image. First, dihydroxyacetone phosphate (or glycerone phosphate) from glycolysis is used by the cytosolic enzyme glycerol-3-phosphate dehydrogenase [NAD(+)] to synthesize sn-glycerol 3-phosphate. Second, the mitochondrial outer membrane enzyme glycerol-3-phosphate acyltransferase esterifies an acyl-group to the sn-1 position of sn-glycerol 3-phosphate to form 1-acyl-sn-glycerol 3-phosphate (lysophosphatidic acid or LPA). Third, the enzyme 1-acyl-sn-glycerol-3-phosphate acyltransferase converts LPA into phosphatidic acid (PA or 1,2-diacyl-sn-glycerol 3-phosphate) by esterifying an acyl-group to the sn-2 position of the glycerol backbone. PA is then transferred to the inner mitochondrial membrane to continue cardiolipin synthesis. Fourth, magnesium-dependent phosphatidate cytidylyltransferase catalyzes the conversion of PA into CDP-diacylglycerol. Fifth, CDP-diacylglycerol--glycerol-3-phosphate 3-phosphatidyltransferase synthesizes phosphatidylglycerophosphate (PGP). Sixth, phosphatidylglycerophosphatase and protein-tyrosine phosphatase dephosphorylates PGP to form phosphatidylglycerol (PG). Last, cardiolipin synthase catalyzes the synthesis of cardiolipin by transferring a phosphatidyl group from a second CDP-diacylglycerol to PG. It requires a divalent metal cation cofactor. Newly synthesized cardiolipins undergo remodeling, a process carried out by the enzyme tafazzin. A mutated tafazzin gene disrupts this post-synthetic remodeling and causes Barth syndrome (BTHS), an X-linked human disease (PMID: 16973164). BTHS patients seem to lack acyl specificity and consequently, many potential cardiolipin species can exist (PMID: 16226238).

## References
PMID 16678169, PMID 21173190, PMID 22409430, PMID 18238778, PMID 16460752, PMID 24549054, PMID 7772607, PMID 14702039, PMID 17974005